One subsystem of AGORA2 Cutibacterium acnes SK182, a genome-scale metabolic model of Cutibacterium acnes SK182, version 2.01: 171 reactions and 2 genes.

reaction | equation | compartment | EC | gene rule | PMID
1-hydroxy S-ibuprofen beta-glucuronidase | 1-hydroxy S-ibuprofen-glucuronide + H2O -> 1-hydroxy S-ibuprofen + D-glucuronate + H+ | cytosol | - | 679193.4.1751_56.peg | -
1-OH-midazolam-glucuronide beta-glucuronidase | 1-OH-midazolam-glucuronide + H2O -> 1-OH-midazolam + D-glucuronate | cytosol | - | 679193.4.1751_56.peg | -
2-hydroxy-atorvastatin-acyl-glucuronide beta-glucuronidase | 2-hydroxy-atorvastatin-acyl-glucuronide + H2O -> 2-hydroxy-atorvastatin-acid / ortho-hydroxy-atorvastatin acid + D-glucuronate + H+ | cytosol | - | 679193.4.1751_56.peg | -
2-hydroxy-atorvastatin-lactone-glucuronide beta-glucuronidase | 2-hydroxy-atorvastatin-lactone-glucuronide + H2O -> 2-hydroxy-atorvastatin-lactone / ortho-hydroxy-atorvastatin lactone + D-glucuronate | cytosol | - | 679193.4.1751_56.peg | -
2-hydroxy-S-ibuprofen beta-glucuronidase | 2-hydroxy S-ibuprofen-glucuronide + H2O -> 2-hydroxy-S-ibuprofen + D-glucuronate + H+ | cytosol | - | 679193.4.1751_56.peg | -
2-Hydroxy Carbamazepine Glucuronide beta-glucuronidase | 2-Hydroxy Carbamazepine Glucuronide + H2O -> 2-Hydroxycarbamazepine + D-glucuronate | cytosol | - | 679193.4.1751_56.peg | -
2-Hydroxymetronidazole Glucuronide beta-glucuronidase | 2-Hydroxymetronidazole Glucuronide + H2O -> 2-Hydroxymetronidazole + D-glucuronate | cytosol | - | 679193.4.1751_56.peg | -
3-hydroxy S-ibuprofen beta-glucuronidase | 3-hydroxy S-ibuprofen-glucuronide + H2O -> 3-hydroxy S-ibuprofen + D-glucuronate + H+ | cytosol | - | 679193.4.1751_56.peg | -
3-Hydroxy Carbamazepine Glucuronide beta-glucuronidase | 3-Hydroxy Carbamazepine Glucuronide + H2O -> 3-Hydroxycarbamazepine + D-glucuronate | cytosol | - | 679193.4.1751_56.peg | -
3-Hydroxydesloratadine Glucuronide beta-glucuronidase | 3-Hydroxydesloratadine Glucuronide + H2O -> 3-Hydroxydesloratadine + D-glucuronate | cytosol | - | 679193.4.1751_56.peg | -
3-Hydroxy N-Desethylamiodarone Glucuronide (3-Hydroxy_MDEA_Glc) (M15) beta-glucuronidase | 3-Hydroxy N-Desethylamiodarone Glucuronide (3-Hydroxy_MDEA_Glc) (M15) + H2O -> 3-Hydroxy N-Desethylamiodarone (3-Hydroxy_MDEA) (M8) + D-glucuronate | cytosol | - | 679193.4.1751_56.peg | -
3-Hydroxymorphinan O-Glucuronide beta-glucuronidase | 3-Hydroxymorphinan O-Glucuronide + H2O -> 3-Hydroxymorphinan + D-glucuronate | cytosol | - | 679193.4.1751_56.peg | -
4-Dehydroxytempol 1-O-Glucuronide beta-glucuronidase | 4-Dehydroxytempol 1-O-Glucuronide + H2O -> 4-Dehydroxytempol + D-glucuronate + H+ | cytosol | - | 679193.4.1751_56.peg | -
4-OH-midazolam-glucuronide beta-glucuronidase | 4-OH-midazolam-glucuronide + H2O -> 4-OH-midazolam + D-glucuronate | cytosol | - | 679193.4.1751_56.peg | -
4-Hydroxydiclofenac Glucuronide beta-glucuronidase | 4-Hydroxydiclofenac Glucuronide + H2O -> 4-Hydroxydiclofenac + D-glucuronate + H+ | cytosol | - | 679193.4.1751_56.peg | -
4-Hydroxybenzyl Ketoprofen Glucuronide beta-glucuronidase | 4-Hydroxybenzyl Ketoprofen Glucuronide + H2O -> 4-Hydroxybenzyl Ketoprofen + D-glucuronate + H+ | cytosol | - | 679193.4.1751_56.peg | -
4-Hydroxy Levamisole Glucuronide beta-glucuronidase | 4-Hydroxy Levamisole Glucuronide + H2O -> 4-Hydroxy Levamisole (M1) + D-glucuronate | cytosol | - | 679193.4.1751_56.peg | -
4-Hydroxymethamphetamine Glucuronide beta-glucuronidase | 4-Hydroxymethamphetamine Glucuronide + H2O -> 4-Hydroxymethamphetamine + D-glucuronate + H+ | cytosol | - | 679193.4.1751_56.peg | -
4-Hydroxypropranolol Glucuronide beta-glucuronidase | 4-Hydroxypropranolol Glucuronide + H2O -> 4-Hydroxypropanolol + D-glucuronate | cytosol | - | 679193.4.1751_56.peg | -
4-Hydroxy Triazolam Glucuronide beta-glucuronidase | 4-Hydroxy Triazolam Glucuronide + H2O -> 4-Hydroxytriazolam + D-glucuronate | cytosol | - | 679193.4.1751_56.peg | -
4-Hydroxyvoriconazole Glucuronide beta-glucuronidase | 4-Hydroxyvoriconazole Glucuronide + H2O -> 4-Hydroxyvoriconazole + D-glucuronate + H+ | cytosol | - | 679193.4.1751_56.peg | -
5-hydroxy-fluvastatin-glucuronide beta-glucuronidase | 5-hydroxy-fluvastatin-glucuronide + H2O -> 5-hydroxy-fluvastatin + D-glucuronate | cytosol | - | 679193.4.1751_56.peg | -
5-Hydroxy-Sulfapyridine-O-Glucuronide beta-glucuronidase | 5-Hydroxy-Sulfapyridine-O-Glucuronide + H2O -> 5-Hydroxy-Sulfapyridine + D-glucuronate + H+ | cytosol | - | 679193.4.1751_56.peg | -
6-beta-OH-gliclazide-glucuronide beta-glucuronidase | 6-beta-OH-gliclazide-glucuronide + H2O -> 6-beta-OH-gliclazide + D-glucuronate | cytosol | - | 679193.4.1751_56.peg | -
6-hydroxy-fluvastatin-glucuronide beta-glucuronidase | 6-hydroxy-fluvastatin-glucuronide + H2O -> 6-hydroxy-fluvastatin + D-glucuronate | cytosol | - | 679193.4.1751_56.peg | -
7-beta-OH-gliclazide beta-glucuronidase | 7-beta-OH-gliclazide-glucuronide + H2O -> 7-beta-OH-gliclazide + D-glucuronate | cytosol | - | 679193.4.1751_56.peg | -
7-hydroxy-Efavirenz Glucuronide beta-glucuronidase | 7-hydroxy-Efavirenz Glucuronide + H2O -> 7-hydroxy-Efavirenz + D-glucuronate + H+ | cytosol | - | 679193.4.1751_56.peg | -
8 14-Dihydroxyefavirenz Glucuronide beta-glucuronidase | 8,14-Dihydroxyefavirenz Glucuronide + H2O -> 8,14-Dihydroxyefavirenz + D-glucuronate + H+ | cytosol | - | 679193.4.1751_56.peg | -
8-hydroxy-Efavirenz Glucuronide beta-glucuronidase | 8-hydroxy-Efavirenz Glucuronide + H2O -> 8-hydroxy-Efavirenz + D-glucuronate + H+ | cytosol | - | 679193.4.1751_56.peg | -
Acetaminophen glucuronide beta-glucuronidase | Acetaminophen glucuronide + H2O -> acetaminophen/ paracetamol + D-glucuronate | cytosol | - | 679193.4.1751_56.peg | -
Acetaminophen Glucuronide beta-glucuronidase | Acetaminophen Glucuronide + H2O -> acetaminophen/ paracetamol + D-glucuronate | cytosol | - | 679193.4.1751_56.peg | -
Acetyl 4-Aminobenzoylglycine Glucuronide beta-glucuronidase | Acetyl 4-Aminobenzoylglycine Glucuronide + H2O -> Acetyl 4-Aminobenzoylglycine + D-glucuronate | cytosol | - | 679193.4.1751_56.peg | -
4-Hydroxyalprazolam Glucuronide beta-glucuronidase | 4-Hydroxyalprazolam Glucuronide + H2O -> 4-Hydroxyalprazolam + D-glucuronate | cytosol | - | 679193.4.1751_56.peg | -
Alpha-Hydroxyalprazolam Glucuronide beta-glucuronidase | Alpha-Hydroxyalprazolam Glucuronide + H2O -> Alpha-Hydroxyalprazolam + D-glucuronate | cytosol | - | 679193.4.1751_56.peg | -
Desmethylalfentanil Glucuronide (AM14 Glucuronide) beta-glucuronidase | Desmethylalfentanil Glucuronide (AM14 Glucuronide) + H2O -> Desmethylalfentanil (AM14) + D-glucuronate + H+ | cytosol | - | 679193.4.1751_56.peg | -
AM1c-glucuronide (cyclosporine) beta-glucuronidase | AM1c-glucuronide (cyclosporine) + H2O -> AM1c (cyclosporine) + D-glucuronate | cytosol | - | 679193.4.1751_56.peg | -
N-(4-Hydroxyphenyl)Propanamide Glucuronide (AM5 Glucuronide) beta-glucuronidase | N-(4-Hydroxyphenyl)Propanamide Glucuronide (AM5 Glucuronide) + H2O -> N-(4-Hydroxyphenyl)Propanamide (AM5) + D-glucuronate + H+ | cytosol | - | 679193.4.1751_56.peg | -
Desmethylnoralfentanil Glucuronide (AM6 Glucuronide) beta-glucuronidase | Desmethylnoralfentanil Glucuronide (AM6 Glucuronide) + H2O -> Desmethylnoralfentanil (AM6) + D-glucuronate + H+ | cytosol | - | 679193.4.1751_56.peg | -
Carboxylamiodarone Glucuronide (M19) beta-glucuronidase | Carboxylamiodarone Glucuronide (M19) + H2O -> Carboxylamiodarone (M12) + D-glucuronate + H+ | cytosol | - | 679193.4.1751_56.peg | -
Amiodarone Glucuronide (M16) beta-glucuronidase | Amiodarone Glucuronide (M16) + H2O -> Amiodarone + D-glucuronate + H+ | cytosol | - | 679193.4.1751_56.peg | -
Amantadine M6 Glucuronide beta-glucuronidase | Amantadine M6 Glucuronide + H2O -> Oxidation Product Of M3 M6 + D-glucuronate | cytosol | - | 679193.4.1751_56.peg | -
4-Aminobenzoylglycine Glucuronide beta-glucuronidase | 4-Aminobenzoylglycine Glucuronide + H2O -> 4-Aminobenzoylglycine + D-glucuronate | cytosol | - | 679193.4.1751_56.peg | -
atorvastatin-acyl-glucuronide / G2 beta-glucuronidase | atorvastatin-acyl-glucuronide / G2 -> atorvastatin-lactone + D-glucuronate | cytosol | - | 679193.4.1751_56.peg | -
atorvastatin-ether-glucuronide -G1 beta-glucuronidase | atorvastatin-ether-glucuronide -G1 + 2 H2O -> atorvastatin-acid + 2 D-glucuronate | cytosol | - | 679193.4.1751_56.peg | -
atorvastatin-lactone-ether-glucuronide / G3 beta-glucuronidase | atorvastatin-lactone-ether-glucuronide / G3 + H2O -> atorvastatin-lactone + D-glucuronate | cytosol | - | 679193.4.1751_56.peg | -
Bis-(P-Hydroxy-Phenyl)-Pyridyl-2-Methane Glucuronide beta-glucuronidase | Bis-(P-Hydroxy-Phenyl)-Pyridyl-2-Methane Glucuronide + H2O -> (Bis-(P-Hydroxyphenyl)-Pyridyl-2-Methane + D-glucuronate + H+ | cytosol | - | 679193.4.1751_56.peg | -
BILR M10 beta-glucuronidase | BILR M10 + H2O -> BILR 355 + D-glucuronate + H+ | cytosol | - | 679193.4.1751_56.peg | -
BILR M12 beta-glucuronidase | BILR M12 + H2O -> BILR M7 + D-glucuronate + H+ | cytosol | - | 679193.4.1751_56.peg | -
BILR M15 beta-glucuronidase | BILR M15 + H2O -> BILR M14 + D-glucuronate + H+ | cytosol | - | 679193.4.1751_56.peg | -
BILR M16 beta-glucuronidase | BILR M16 + H2O -> BILR 355 + D-glucuronate + H+ | cytosol | - | 679193.4.1751_56.peg | -
Bosentan Glucuronide beta-glucuronidase | Bosentan Glucuronide + H2O -> Bosentan + D-glucuronate + H+ | cytosol | - | 679193.4.1751_56.peg | -
Benzoic Acid Glucuronide beta-glucuronidase | Benzoic Acid Glucuronide + H2O -> benzoate + D-glucuronate + H+ | cytosol | - | 679193.4.1751_56.peg | -
S-carboxy ibuprofen beta-glucuronidase | S-carboxy ibuprofen glucuronide + H2O -> S-carboxy ibuprofen + D-glucuronate + H+ | cytosol | - | 679193.4.1751_56.peg | -
Carbamazepine Glucuronide beta-glucuronidase | Carbamazepine Glucuronide + H2O -> Carbamazepine + D-glucuronate | cytosol | - | 679193.4.1751_56.peg | -
CD6168 Glucuronide beta-glucuronidase | CD6168 Glucuronide + H2O -> CD6168 + D-glucuronate + 2 H+ | cytosol | - | 679193.4.1751_56.peg | -
Chloramphenicol 3-Glucuronide beta-glucuronidase | Chloramphenicol 3-Glucuronide + H2O -> Chloramphenicol + D-glucuronate | cytosol | - | 679193.4.1751_56.peg | -
Carboxycelecoxib Glucuronide beta-glucuronidase | Carboxycelecoxib Glucuronide + H2O -> Carboxycelecoxib + D-glucuronate + H+ | cytosol | - | 679193.4.1751_56.peg | -
Celecoxib Glucuronide beta-glucuronidase | Celecoxib Glucuronide + H2O -> Celecoxib + D-glucuronate | cytosol | - | 679193.4.1751_56.peg | -
Clopidogrel Acyl-Beta-D-Glucuronide beta-glucuronidase | Clopidogrel Acyl-Beta-D-Glucuronide + H2O -> Clopidogrel Carboxylic Acid + D-glucuronate | cytosol | - | 679193.4.1751_56.peg | -
cerivastatin-M1-glucuronide beta-glucuronidase | cerivastatin-M1-glucuronide + H2O -> cerivastatin-M1 + D-glucuronate | cytosol | - | 679193.4.1751_56.peg | -
cerivastatin-M23-glucuronide beta-glucuronidase | cerivastatin-M23-glucuronide + H2O -> cerivastatin-M23 + D-glucuronate | cytosol | - | 679193.4.1751_56.peg | -
Deaminated Amiodarone Glucuronide (M14) beta-glucuronidase | Deaminated Amiodarone Glucuronide (M14) + H2O -> Deaminated Amiodarone (M5) + D-glucuronate | cytosol | - | 679193.4.1751_56.peg | -
Diclofenac Acyl Glucuronide beta-glucuronidase | Diclofenac Acyl Glucuronide + H2O -> Diclofenac + D-glucuronate + H+ | cytosol | - | 679193.4.1751_56.peg | -
Di-N-Desethylamiodarone Glucuronide Conjugate (DDEA_Glc) beta-glucuronidase | Di-N-Desethylamiodarone Glucuronide Conjugate (DDEA_Glc) + H2O -> Di-N-Desethylamiodarone (DDEA) + D-glucuronate | cytosol | - | 679193.4.1751_56.peg | -
Desmethylastemozole Glucuronide beta-glucuronidase | Desmethylastemozole Glucuronide + H2O -> Desmethylastemizole + D-glucuronate | cytosol | - | 679193.4.1751_56.peg | -
Cytidine Deaminase (Gemcitabine) | Gemcitabine + H2O + H+ -> 2,2-Difluorodeoxyuridine + Ammonium | cytosol | - | 679193.4.1082.peg | -
Digoxin 16-Glucuronide beta-glucuronidase | Digoxin 16-Glucuronide + H2O -> Digoxin + D-glucuronate + H+ | cytosol | - | 679193.4.1751_56.peg | -
Deleobuvir Glucuronide beta-glucuronidase | Deleobuvir Glucuronide + H2O -> Deleobuvir + D-glucuronate + 2 H+ | cytosol | - | 679193.4.1751_56.peg | -
Donepezil Metabolite M11 beta-glucuronidase | Donepezil Metabolite M11 + H2O -> 6-O-Desmethyldonepezil + D-glucuronate | cytosol | - | 679193.4.1751_56.peg | -
Donepezil Metabolite M12 beta-glucuronidase | Donepezil Metabolite M12 + H2O -> 5-O-Desmethyl Donepezil + D-glucuronate | cytosol | - | 679193.4.1751_56.peg | -
Donepezil Metabolite M13 beta-glucuronidase | Donepezil Metabolite M13 + H2O -> Donepezil Metabolite M9 + D-glucuronate | cytosol | - | 679193.4.1751_56.peg | -
Donepezil Metabolite M14 beta-glucuronidase | Donepezil Metabolite M14 + H2O -> Donepezil Metabolite M9 + D-glucuronate | cytosol | - | 679193.4.1751_56.peg | -
Etravarine Dihydroxylated Glucuronide beta-glucuronidase | Etravarine Dihydroxylated Glucuronide + H2O -> Etravarine Dihydroxylated (M4, M5, M6) + D-glucuronate + H+ | cytosol | - | 679193.4.1751_56.peg | -
Dihydroxyvoriconazole Glucuronide beta-glucuronidase | Dihydroxyvoriconazole Glucuronide + H2O -> Dihydroxyvoriconazole + D-glucuronate + H+ | cytosol | - | 679193.4.1751_56.peg | -
Dextrorphan O-Glucuronide beta-glucuronidase | Dextrorphan O-Glucuronide + H2O -> Dextrorphan + D-glucuronate + H+ | cytosol | - | 679193.4.1751_56.peg | -
Efavirenz Glucuronide beta-glucuronidase | Efavirenz Glucuronide + H2O -> Efavirenz + D-glucuronate + H+ | cytosol | - | 679193.4.1751_56.peg | -
Eltrombopag Glucuronide (M2) beta-glucuronidase | Eltrombopag Glucuronide (M2) + H2O -> Eltrombopag + D-glucuronate + H+ | cytosol | - | 679193.4.1751_56.peg | -
Eltrombopag M4 (Glucuronide Conjugate) beta-glucuronidase | Eltrombopag M4 (Glucuronide Conjugate) + H2O -> D-glucuronate + H+ + Sb_Y (Intermediate Of M4) | cytosol | - | 679193.4.1751_56.peg | -
Estradiol-17-glucuronide beta-glucuronidase | 17beta-estradiol 3-glucosiduronic acid + H2O -> Estradiol c + D-glucuronate + H+ | cytosol | - | 679193.4.1751_56.peg | -
Estriol-16-glucuronide beta-glucuronidase | 16-Glucuronide-estriol + H2O -> Estriol c + D-glucuronate + H+ | cytosol | - | 679193.4.1751_56.peg | -
Estrone-3-glucuronide beta-glucuronidase | estrone 3-glucosiduronic acid + H2O -> Estrone cytosol + D-glucuronate + H+ | cytosol | - | 679193.4.1751_56.peg | -
Ezetimibe Glucuronide beta-glucuronidase | Ezetimibe Glucuronide + H2O -> Ezetimibe + D-glucuronate | cytosol | - | 679193.4.1751_56.peg | -
fluvstatin-glucuronide beta-glucuronidase | fluvstatin-glucuronide + H2O -> fluvastatin + D-glucuronate | cytosol | - | 679193.4.1751_56.peg | -
des-isopropyl-dihydro-fluvastatin-tetranor-glucuronide beta-glucuronidase | des-isopropyl-dihydro-fluvastatin-tetranor-glucuronide + H2O -> des-isopropyl-dihydro-fluvastatin-tetranor + D-glucuronate | cytosol | - | 679193.4.1751_56.peg | -
Galantamine Glucuronide beta-glucuronidase | Galantamine Glucuronide + H2O -> D-glucuronate + Galantamine | cytosol | - | 679193.4.1751_56.peg | -
Gemfibrozil 1-O-Beta-Glucuronide beta-glucuronidase | Gemfibrozil 1-O-Beta-Glucuronide + H2O -> D-glucuronate + Gemfibrozil + H+ | cytosol | - | 679193.4.1751_56.peg | -
M3 Glucuronide beta-glucuronidase | M3 Glucuronide + H2O -> D-glucuronate + Gemfibrozil M3 (Benzoic Acid Metabolite) + H+ | cytosol | - | 679193.4.1751_56.peg | -
M2 Glucuronide beta-glucuronidase | M2 Glucuronide + H2O -> D-glucuronate + Gemfibrozil M2 (Benzyl Alcohol Metabolite) + H+ | cytosol | - | 679193.4.1751_56.peg | -
M1 Glucuronide beta-glucuronidase | M1 Glucuronide + H2O -> D-glucuronate + Gemfibrozil M1 (4-Ring Hydroxylated Metabolite) + H+ | cytosol | - | 679193.4.1751_56.peg | -
glucuronide-thiomethyl-acetaminophen conjugate beta-glucuronidase | glucuronide-thiomethyl-acetaminophen conjugate + H2O -> D-glucuronate + thiomethyl-conjugate-acetaminophen | cytosol | - | 679193.4.1751_56.peg | -
Hesperetin 3 7-Diglucuronide beta-glucuronidase | H2O + Hesperetin 3,7-Diglucuronide -> D-glucuronate + Hesperetin 7-O-Glucuronide (Aglycone Of Hesperidin) | cytosol | - | 679193.4.1751_56.peg | -
Hesperetin 7-O-Glucuronide (Aglycone Of Hesperidin) beta-glucuronidase | H2O + Hesperetin 7-O-Glucuronide (Aglycone Of Hesperidin) -> D-glucuronate + Hesperetin | cytosol | - | 679193.4.1751_56.peg | -
Hesperetin 3 7-Diglucuronide beta-glucuronidase | H2O + Hesperetin 3,7-Diglucuronide -> D-glucuronate + Hesperetin 3-O-Glucuronide (Aglycone Of Hesperidin) | cytosol | - | 679193.4.1751_56.peg | -
Hesperetin 3-O-Glucuronide (Aglycone Of Hesperidin) beta-glucuronidase | H2O + Hesperetin 3-O-Glucuronide (Aglycone Of Hesperidin) -> D-glucuronate + Hesperetin | cytosol | - | 679193.4.1751_56.peg | -
Hesperetin 3-O-Glucuronide 7-Sulfate beta-glucuronidase | H2O + Hesperetin 3-O-Glucuronide 7-Sulfate -> D-glucuronate + H+ + Hesperetin 7-O-Sulfate | cytosol | - | 679193.4.1751_56.peg | -
Hesperetin 7-O-Glucuronide 3-Sulfate beta-glucuronidase | H2O + Hesperetin 7-O-Glucuronide 3-Sulfate -> D-glucuronate + H+ + Hesperetin 3-O-Sulfate | cytosol | - | 679193.4.1751_56.peg | -
ibuprofen acyl glucuronide beta-glucuronidase | H2O + ibuprofen acyl glucuronide -> D-glucuronate + H+ + ibuprofen-S | cytosol | - | 679193.4.1751_56.peg | -
Indomethacin Glucuronide beta-glucuronidase | H2O + Indomethacin Glucuronide -> D-glucuronate + H+ + Indomethacin | cytosol | - | 679193.4.1751_56.peg | -
Indanyl Glucuronide M1 beta-glucuronidase | H2O + Indanyl Glucuronide M1 -> D-glucuronate + H+ + Indinavir | cytosol | - | 679193.4.1751_56.peg | -
Isosorbide 5-Mononitrate 2-Beta-D-Glucuronide beta-glucuronidase | H2O + Isosorbide 5-Mononitrate 2-Beta-D-Glucuronide -> D-glucuronate + Isosorbide 5-Mononitrate | cytosol | - | 679193.4.1751_56.peg | -
Ketoprofen Glucuronide beta-glucuronidase | H2O + Ketoprofen Glucuronide -> D-glucuronate + H+ + Ketoprofen (2-(3-Benzoylphenyl)Propionic Acid) | cytosol | - | 679193.4.1751_56.peg | -
Losartan-N1-glucuronide beta-glucuronidase | H2O + Losartan-N1-glucuronide -> D-glucuronate + H+ + Losartan | cytosol | - | 679193.4.1751_56.peg | -
Losartan-M4 (glucuronide derivative) beta-glucuronidase | H2O + Losartan-M4 (glucuronide derivative) -> D-glucuronate + H+ + Losartan-E3174/ losartan-M6 | cytosol | - | 679193.4.1751_56.peg | -
Losartan-N2-glucuronide / Losartan-M7 beta-glucuronidase | H2O + Losartan-N2-glucuronide / Losartan-M7 -> D-glucuronate + H+ + Losartan | cytosol | - | 679193.4.1751_56.peg | -
Midazolam-glucuronide beta-glucuronidase | H2O + Midazolam-Glucuronide -> D-glucuronate + H+ + Midazolam | cytosol | - | 679193.4.1751_56.peg | -
Midazolam Glucuronide beta-glucuronidase | H2O + Midazolam Glucuronide -> D-glucuronate + Midazolam | cytosol | - | 679193.4.1751_56.peg | -
Misonidazole Glucuronide beta-glucuronidase | H2O + Misonidazole Glucuronide -> D-glucuronate + Misonidazole | cytosol | - | 679193.4.1751_56.peg | -
Morphine 3-Glucuronide beta-glucuronidase | H2O + Morphine 3-Glucuronide -> D-glucuronate + H+ + Morphine | cytosol | - | 679193.4.1751_56.peg | -
Morphine 6-Glucuronide beta-glucuronidase | H2O + Morphine 6-Glucuronide -> D-glucuronate + H+ + Morphine | cytosol | - | 679193.4.1751_56.peg | -
Metronidazole Beta-D-Glucuronide beta-glucuronidase | H2O + Metronidazole Beta-D-Glucuronide -> D-glucuronate + Metronidazole | cytosol | - | 679193.4.1751_56.peg | -
Nisoldipine (M5) Glucuronide beta-glucuronidase | H2O + Nisoldipine (M5) Glucuronide -> D-glucuronate + H+ + Nisoldipine (M5) | cytosol | - | 679193.4.1751_56.peg | -
Norverapamil Glucuronide beta-glucuronidase | H2O + H+ + Norverapamil Glucuronide -> D-glucuronate + Norverapamil | cytosol | - | 679193.4.1751_56.peg | -
N-Hydroxylated Phenacetin Glucuronide beta-glucuronidase | N-Hydroxylated Phenacetin Glucuronide + H2O -> N-Hydroxylated Phenacetin + D-glucuronate | cytosol | - | 679193.4.1751_56.peg | -
O-Desmethylepigalantamine Glucuronide beta-glucuronidase | H2O + O-Desmethylepigalantamine Glucuronide -> D-glucuronate + O-Desmethylepigalantamine | cytosol | - | 679193.4.1751_56.peg | -
O-Desmethylgalantamine Glucuronide beta-glucuronidase | H2O + O-Desmethylgalantamine Glucuronide -> D-glucuronate + O-Desmethylgalantamine | cytosol | - | 679193.4.1751_56.peg | -
Etravarine Monohydroxylated Glucuronide (M7) beta-glucuronidase | H2O + Etravarine Monohydroxylated Glucuronide (M7) -> D-glucuronate + H+ + Etravarine Monohydroxylated (M1, M2, M3) | cytosol | - | 679193.4.1751_56.peg | -
Phenobarbital O-Glucuronide beta-glucuronidase | H2O + Phenobarbital O-Glucuronide -> D-glucuronate + P-Hydroxyphenobarbital | cytosol | - | 679193.4.1751_56.peg | -
3-(3-Hydroxyphenyl)Propionate Glucuronide beta-glucuronidase | H2O + 3-(3-Hydroxyphenyl)Propionate Glucuronide -> D-glucuronate + p-hydroxyphenylpropionic acid | cytosol | - | 679193.4.1751_56.peg | -
Phenacetin Glucuronide beta-glucuronidase | H2O + Phenacetin Glucuronide -> N-Hydroxylated Phenacetin + D-glucuronate | cytosol | - | 679193.4.1751_56.peg | -
Probenecid Acyl Beta-D-Glucuronide beta-glucuronidase | H2O + Probenecid Acyl Beta-D-Glucuronide -> D-glucuronate + H+ + Probenecid | cytosol | - | 679193.4.1751_56.peg | -
Prontosil Glucuronide beta-glucuronidase | H2O + Prontosil Glucuronide -> D-glucuronate + Prontosil | cytosol | - | 679193.4.1751_56.peg | -
Propranolol Glucuronide beta-glucuronidase | H2O + Propranolol Glucuronide -> D-glucuronate + Propranolol | cytosol | - | 679193.4.1751_56.peg | -
Paroxetine Mii Glucuronide beta-glucuronidase | H2O + Paroxetine Mii Glucuronide -> D-glucuronate + H+ + Paroxetine Mii | cytosol | - | 679193.4.1751_56.peg | -
Paroxetine Mi Glucuronide beta-glucuronidase | H2O + Paroxetine Mi Glucuronide -> D-glucuronate + H+ + Paroxetine Mi | cytosol | - | 679193.4.1751_56.peg | -
pitavastatin-glucuronide beta-glucuronidase | 2 H2O + pitavastatin-glucuronide -> 2 D-glucuronate + 2 H+ + pitavastatin | cytosol | - | 679193.4.1751_56.peg | -
pravastatin glucuronide beta-glucuronidase | H2O + pravastatin glucuronide -> D-glucuronate + pravastatin | cytosol | - | 679193.4.1751_56.peg | -
Lactam N-Glucuronide Of R406 beta-glucuronidase | H2O + Lactam N-Glucuronide Of R406 -> D-glucuronate + H+ + R406 | cytosol | - | 679193.4.1751_56.peg | -
Glucuronide R529 beta-glucuronidase | H2O + Glucuronide R529 -> D-glucuronate + H+ + R529 | cytosol | - | 679193.4.1751_56.peg | -
Regorafenib-glucuronide beta-glucuronidase | H2O + regorafenib-N-ß-glucuronide -> D-glucuronate + H+ + Regorafenib | cytosol | - | 679193.4.1751_56.peg | -
Repaglinide Acyl-Beta-D-Glucuronide beta-glucuronidase | H2O + Repaglinide Acyl-Beta-D-Glucuronide -> D-glucuronate + H+ + Repaglinide | cytosol | - | 679193.4.1751_56.peg | -
SKF 104557 Carbamyl Glucuronide beta-glucuronidase | H2O + SKF 104557 Carbamyl Glucuronide -> CO2 + D-glucuronate + H+ + SKF 104557 (N-Despropyl Ropinirole) | cytosol | - | 679193.4.1751_56.peg | -
SKF 96990 Glucuronide beta-glucuronidase | H2O + SKF 96990 Glucuronide -> D-glucuronate + SKF 96990 | cytosol | - | 679193.4.1751_56.peg | -
SKF 89124 Glucuronide beta-glucuronidase | H2O + SKF 89124 Glucuronide -> D-glucuronate + Hydroxy Ropinirole | cytosol | - | 679193.4.1751_56.peg | -
rosuvastatin-glucuronide beta-glucuronidase | 2 H2O + rosuvastatin-glucuronide -> 2 D-glucuronate + 2 H+ + rosuvastatin | cytosol | - | 679193.4.1751_56.peg | -
R-6-Hydroxywarfarin Glucuronate beta-glucuronidase | R-6-Hydroxywarfarin Glucuronate + H2O -> R-6-Hydroxywarfarin + D-glucuronate + 2 H+ | cytosol | - | 679193.4.1751_56.peg | -
R-7-Hydroxy Warfarin Glucuronate beta-glucuronidase | R-7-Hydroxy Warfarin Glucuronate + H2O -> R-7-Hydroxywarfarin + D-glucuronate + 2 H+ | cytosol | - | 679193.4.1751_56.peg | -
R-8-Hydroxywarfarin Glucuronate beta-glucuronidase | R-8-Hydroxywarfarin Glucuronate + H2O -> R-8-Hydroxywarfarin + D-glucuronate + 2 H+ | cytosol | - | 679193.4.1751_56.peg | -
SCH 488128 beta-glucuronidase | H2O + SCH 488128 -> Ezetimibe + D-glucuronate | cytosol | - | 679193.4.1751_56.peg | -
SCH 57871 Glucuronide beta-glucuronidase | H2O + SCH 57871 Glucuronide -> D-glucuronate + SCH 57871 | cytosol | - | 679193.4.1751_56.peg | -
Nw 1689 Acyl Glucuronide beta-glucuronidase | H2O + Nw 1689 Acyl Glucuronide -> D-glucuronate + H+ + Nw 1689 (N-Dealkylated Safinamide) | cytosol | - | 679193.4.1751_56.peg | -
Sulfathiazole Glucuronide beta-glucuronidase | H2O + Sulfathiazole Glucuronide -> D-glucuronate + Sulfathiazole | cytosol | - | 679193.4.1751_56.peg | -
simvastatin-acyl-glucuronide beta-glucuronidase | H2O + simvastatin-acyl-glucuronide -> D-glucuronate + H+ + simvastatin dihydroxy acid form | cytosol | - | 679193.4.1751_56.peg | -
2-Sulfamoylacetylphenol Glucuronide beta-glucuronidase | H2O + 2-Sulfamoylacetylphenol Glucuronide -> D-glucuronate + H+ + 2-Sulfamoylacetylphenol | cytosol | - | 679193.4.1751_56.peg | -
SN38 glucuronide beta-glucuronidase | H2O + SN38 glucuronide -> D-glucuronate + H+ + SN-38 | cytosol | - | 679193.4.1751_56.peg | -
Sulfinpyrazone Glucuronide beta-glucuronidase | H2O + Sulfinpyrazone Glucuronide -> D-glucuronate + Sulfinpyrazone | cytosol | - | 679193.4.1751_56.peg | -
Sulfinpyrazone Sulfone Glucuronide beta-glucuronidase | H2O + Sulfinpyrazone Sulfone Glucuronide -> D-glucuronate + Sulfinpyrazone Sulfone | cytosol | - | 679193.4.1751_56.peg | -
Sitagliptin M3 (Ether Glucuronide Conjugate Of A Hydroxylated Derivative) beta-glucuronidase | H2O + Sitagliptin M3 (Ether Glucuronide Conjugate Of A Hydroxylated Derivative) -> D-glucuronate + Sitagliptin | cytosol | - | 679193.4.1751_56.peg | -
Sitagliptin M4 (N-Carbomyl Glucuronide Conjugate) beta-glucuronidase | H2O + H+ + Sitagliptin M4 (N-Carbomyl Glucuronide Conjugate) -> CO2 + D-glucuronate + Sitagliptin | cytosol | - | 679193.4.1751_56.peg | -
S-4-Hydroxywarfarin Glucuronate beta-glucuronidase | S-4-Hydroxywarfarin Glucuronate + H2O -> S-4-Hydroxywarfarin + D-glucuronate + 2 H+ | cytosol | - | 679193.4.1751_56.peg | -
S-6-Hydroxywarfarin Glucuronate beta-glucuronidase | S-6-Hydroxywarfarin Glucuronate + H2O -> S-6-Hydroxywarfarin + D-glucuronate + 2 H+ | cytosol | - | 679193.4.1751_56.peg | -
N-(2-Methyl-3-Chlorophenyl)-Anthranilic Acid beta-glucuronidase | H2O + N-(2-Methyl-3-Chlorophenyl)-Anthranilic Acid -> D-glucuronate + H+ + Tolfenamic Acid | cytosol | - | 679193.4.1751_56.peg | -
Troglitazone Glucuronide beta-glucuronidase | H2O + Troglitazone Glucuronide -> D-glucuronate + Troglitazone | cytosol | - | 679193.4.1751_56.peg | -
N-(2-Hydroxymethyl-3-Chlorophenyl)-Anthranilic Acid beta-glucuronidase | H2O + N-(2-Hydroxymethyl-3-Chlorophenyl)-Anthranilic Acid -> D-glucuronate + H+ + Tolfenamic Acid 2 | cytosol | - | 679193.4.1751_56.peg | -
N-(2-Hydroxymethyl-3-Chloro-4-Hydroxyphenyl)-Anthranilic Acid beta-glucuronidase | H2O + N-(2-Hydroxymethyl-3-Chloro-4-Hydroxyphenyl)-Anthranilic Acid -> D-glucuronate + H+ + Tolfenamic Acid 2A | cytosol | - | 679193.4.1751_56.peg | -
N-(2-Formyl-3-Chlorophenyl) Anthranilic Acid beta-glucuronidase | H2O + N-(2-Formyl-3-Chlorophenyl) Anthranilic Acid -> D-glucuronate + H+ + Tolfenamic Acid 3 | cytosol | - | 679193.4.1751_56.peg | -
Tolfenamic Acid M4A beta-glucuronidase | H2O + Tolfenamic Acid M4A -> D-glucuronate + H+ + Tolfenamic Acid 1A | cytosol | - | 679193.4.1751_56.peg | -
N-(2-Methyl-3- Chloro-4-Hydroxyphenyl)-Anthranilic Acid beta-glucuronidase | H2O + N-(2-Methyl-3- Chloro-4-Hydroxyphenyl)-Anthranilic Acid -> D-glucuronate + H+ + Tolfenamic Acid 1A | cytosol | - | 679193.4.1751_56.peg | -
Tolfenamic Acid M5A beta-glucuronidase | H2O + Tolfenamic Acid M5A -> D-glucuronate + Tolfenamic Acid 1B | cytosol | - | 679193.4.1751_56.peg | -
Tolfenamic Acid M5B beta-glucuronidase | H2O + Tolfenamic Acid M5B -> D-glucuronate + N-(2-Methyl-3-Chloro-5-Hydroxyphenyl)-Anthranilic Acid | cytosol | - | 679193.4.1751_56.peg | -
N-(2-Methyl-3-Chloro-5-Hydroxyphenyl)-Anthranilic Acid beta-glucuronidase | H2O + N-(2-Methyl-3-Chloro-5-Hydroxyphenyl)-Anthranilic Acid -> D-glucuronate + H+ + Tolfenamic Acid 1B | cytosol | - | 679193.4.1751_56.peg | -
N-(2-Carboxy-3-Chlorophenyl)-Anthranilic Acid beta-glucuronidase | H2O + N-(2-Carboxy-3-Chlorophenyl)-Anthranilic Acid -> D-glucuronate + H+ + Tolfenamic Acid 4 | cytosol | - | 679193.4.1751_56.peg | -
N-(2-Methyl-3-Chloro-4-Metoxyphenyl)-Anthranilic Acid beta-glucuronidase | H2O + N-(2-Methyl-3-Chloro-4-Metoxyphenyl)-Anthranilic Acid -> D-glucuronate + H+ + Tolfenamic Acid 1X | cytosol | - | 679193.4.1751_56.peg | -
Telmisartan Glucuronide beta-glucuronidase | H2O + Telmisartan Glucuronide -> D-glucuronate + H+ + Telmisartan | cytosol | - | 679193.4.1751_56.peg | -
Tolcapone N-Acetyl Amino Glucuronide beta-glucuronidase | H2O + Tolcapone N-Acetyl Amino Glucuronide -> D-glucuronate + Tolcapone N-Acetyl Amino Metabolite | cytosol | - | 679193.4.1751_56.peg | -
Tolcapone Amine Glucuronide beta-glucuronidase | H2O + Tolcapone Amine Glucuronide -> D-glucuronate + Tolcapone Amine Derivative | cytosol | - | 679193.4.1751_56.peg | -
Tolcapone 3-Beta-D-Glucuronide beta-glucuronidase | H2O + Tolcapone 3-Beta-D-Glucuronide -> D-glucuronate + Tolcapone | cytosol | - | 679193.4.1751_56.peg | -
Tempol 1-O-Glucuronide And 4-O-Glucoside beta-glucuronidase | H2O + Tempol 1-O-Glucuronide And 4-O-Glucoside -> D-glucuronate + H+ + Tempol 4-O-Glucoside | cytosol | - | 679193.4.1751_56.peg | -
Tempol 4-O-Glucuronide beta-glucuronidase | H2O + Tempol 4-O-Glucuronide -> D-glucuronate + H+ + Tempol Hydroxylamine | cytosol | - | 679193.4.1751_56.peg | -
thiomethyl-sulphoxide-acetaminophen-glucuronide beta-glucuronidase | H2O + thiomethyl-sulphoxide-acetaminophen-glucuronide -> D-glucuronate + thiomethyl-sulphoxide-conjugate-acetaminophen | cytosol | - | 679193.4.1751_56.peg | -
Eltrombopag M3 (Glucuronide Conjugate) beta-glucuronidase | 2 S-Adenosyl-L-homocysteine + Eltrombopag M3 (Glucuronide Conjugate) + 4 H+ + 2 NADH -> 2 S-Adenosyl-L-methionine + D-glucuronate + 2 NAD+ + Sb-611855 (Intermediate Of M3) | cytosol | - | 679193.4.1751_56.peg | -
glucuronide-conjugate of 3-methoxy-acetaminophen beta-glucuronidase | S-Adenosyl-L-methionine + glucuronide-conjugate of 3-methoxy-acetaminophen + H2O -> 3-methoxy-acetaminophen + S-Adenosyl-L-homocysteine + D-glucuronate + H+ | cytosol | - | 679193.4.1751_56.peg | -

Genes: 679193.4.1751_56.peg, 679193.4.1082.peg

Subsystem: Drug metabolism